1033743.3 (emmamglass/ProbioticsAndWomensHealth): Limonene and pinene degradation
Organism: Paenibacillus senegalensis JC66
5 reactions and 6 genes.
The model file names no subsystems; reactions are grouped by the subsystem or pathway that their identifiers have in BiGG, VMH, KEGG or MetaCyc, so a group may be only a fragment of its pathway.
The model names genes by KEGG entries, such as rha:RHA1_ro09085. These are probably homologs, not this organism's own genes.

1. limonene,NADPH:oxygen oxidoreductase (rxn16230_c), EC 1.14.13.107
   (+)-Limonene + NADPH + O2 + H+ -> Limonene oxide + H2O + NADP  (cytosol)
   Genes: rha:RHA1_ro09085 or sphj:BSL82_10485 or amyb:BKN51_26440 or trb:HB776_22705

2. (S)-limonene,NADH:oxygen oxidoreductase (rxn16222_c), EC 1.14.13.107
   Limonene + NADH + O2 + H+ -> (4S)-Limonene-1,2-epoxide + H2O + NAD  (cytosol)
   Genes: rha:RHA1_ro09085 or sphj:BSL82_10485 or amyb:BKN51_26440 or trb:HB776_22705

3. Limonene 1,2-Monooxygenase (rxn04264_c), EC 1.14.13.107
   NADH + O2 + H+ + (+)-Limonene -> H2O + NAD + Limonene oxide  (cytosol)
   Genes: rha:RHA1_ro09085 or sphj:BSL82_10485 or amyb:BKN51_26440 or trb:HB776_22705

4. (S)-limonene,NADPH:oxygen oxidoreductase (rxn16226_c), EC 1.14.13.107
   NADPH + O2 + H+ + Limonene -> H2O + NADP + (4S)-Limonene-1,2-epoxide  (cytosol)
   Genes: rha:RHA1_ro09085 or sphj:BSL82_10485 or amyb:BKN51_26440 or trb:HB776_22705

5. 4-isopropenyl-7-methyloxepan-2-one lactonohydrolase (rxn14136_c), EC 3.1.1.83
   (4S,7R)-4-Isopropenyl-7-methyl-2-oxo-oxepanone + H2O -> (3S)-6-Hydroxy-3-isopropenyl-heptanoate + H+  (cytosol)
   Genes: lmoi:VV02_16325 or kphy:AOZ06_24390